Galactose metabolism in Escherichia coli P0305260 13
Subsystem of AGORA2 Escherichia coli P0305260 13, a genome-scale metabolic model of Escherichia coli P0305260 13, version 2.01. It holds 11 reactions and 11 genes.

reaction | equation | compartment | EC | gene rule | PMID
GALCTND: galactonate dehydratase | D-Galactonate -> 2-Dehydro-3-deoxy-D-galactonate + H2O | cytosol | 4.2.1.6 | ECP030526013_RS19965 | -
DDGALK: 2-dehydro-3-deoxygalactonokinase | 2-Dehydro-3-deoxy-D-galactonate + ATP -> 2-Dehydro-3-deoxy-D-galactonate 6-phosphate + ADP + H+ | cytosol | 2.7.1.58 | ECP030526013_RS19975 | -
DDPGALA: 2-dehydro-3-deoxy-6-phosphogalactonate aldolase | 2-Dehydro-3-deoxy-D-galactonate 6-phosphate <-> Glyceraldehyde 3-phosphate + Pyruvate | cytosol | 4.1.2.21 | ECP030526013_RS19970 | -
TGBPA: Tagatose-bisphosphate aldolase | D-Tagatose 1,6-biphosphate <-> Dihydroxyacetone phosphate + Glyceraldehyde 3-phosphate | cytosol | 4.1.2.40 | ECP030526013_RS16890 | -
GLTPD: Galactitol-1-phosphate dehydrogenase | Galactitol 1-phosphate + NAD+ <-> H+ + NADH + D-Tagatose 6-phosphate | cytosol | 1.1.1.251 | ECP030526013_RS11540 | -
LACZ: b-galactosidase | H2O + Lactose -> D-Galactose + D-glucose | cytosol | 3.2.1.23 | ECP030526013_RS01960 | -
GALK: Galactokinase | ATP + D-Galactose -> ADP + D-galactopyranose 1-phosphate + H+ | cytosol | 2.7.1.6 | ECP030526013_RS03985 | -
GALT: Galactose-1-Phosphate Uridylyltransferase | D-galactopyranose 1-phosphate + H+ + UTP <-> Diphosphate + UDP-D-galactose(2-) | cytosol | 2.7.7.10, 2.7.7.64 | ECP030526013_RS03990 | -
UDPG4E: UDPglucose 4-Epimerase | UDPglucose <-> UDP-D-galactose(2-) | cytosol | 5.1.3.2 | ECP030526013_RS03995 | -
UGLT: UDPglucose-Hexose-1-Phosphate Uridylyltransferase | D-galactopyranose 1-phosphate + UDPglucose <-> D-Glucose 1-phosphate + UDP-D-galactose(2-) | cytosol | 2.7.7.12 | - | -
GALU: UTP-Glucose-1-Phosphate Uridylyltransferase | D-Glucose 1-phosphate + H+ + UTP <-> Diphosphate + UDPglucose | cytosol | 2.7.7.9 | ECP030526013_RS07100 or ECP030526013_RS11320 | -

Genes: ECP030526013_RS19975, ECP030526013_RS19970, ECP030526013_RS19965, ECP030526013_RS03985, ECP030526013_RS03990, ECP030526013_RS07100, ECP030526013_RS11320, ECP030526013_RS11540, ECP030526013_RS01960, ECP030526013_RS16890, ECP030526013_RS03995